Path2Models BMID000000140371: Aminoacyl-tRNA biosynthesis
Organism: Nostoc punctiforme (strain ATCC 29133 / PCC 73102)
25 reactions and 52 genes.
The model assigns no subsystems; reactions are grouped by the KEGG pathway of their KEGG reaction, so a group may be only a fragment of its pathway. Arrows are two-way because the pipeline did not curate directions.

1. 10-Formyltetrahydrofolate:L-methionyl-tRNA N-formyltransferase (MNXR55425_i), EC 2.1.2.9
   (6S)-5,6,7,8-tetrahydrofolate + N-formylmethionyl-tRNA(fMet) ⇌ 10-formyltetrahydrofolate(2-) + Met-tRNA(Met)  (intracellular)
   Genes: Npun_F3651
   KEGG R03940

2. L-Methionine:tRNAMet ligase (AMP-forming) (MNXR48613_i), EC 6.1.1.10
   H(+) + diphosphate(3-) + AMP + Met-tRNA(Met) ⇌ ATP + L-methionine zwitterion + tRNA(Met)  (intracellular)
   Genes: Npun_R0092 or MetaCyc_GJNP_92_MONOMER
   KEGG R03659

3. L-Cysteine:tRNA(Cys) ligase (AMP-forming) (MNXR55176_i), EC 6.1.1.16
   H(+) + ATP + L-cysteine zwitterion + tRNA(Cys) ⇌ diphosphate(3-) + AMP + L-cysteinyl-tRNA(Cys)  (intracellular)
   Genes: Npun_F3946 or MetaCyc_GJNP_3816_MONOMER
   KEGG R03650

4. L-glutamate:tRNA(Glu) ligase (AMP-forming) (MNXR48752_i), EC 6.1.1.17, 6.1.1.24
   ATP + L-glutamate + tRNA(Glu) ⇌ diphosphate(3-) + AMP + L-glutamyl-tRNA(Glu)  (intracellular)
   Genes: Npun_R1357 or MetaCyc_GJNP_1334_MONOMER
   KEGG R05578

5. Glu-tRNA(Gln):L-glutamine amido-ligase(ADP-forming) (MNXR59559_i), EC 6.3.5.7
   H2O + ATP + L-glutamine zwitterion + L-glutamyl-tRNA(Glu) ⇌ 2 H(+) + ADP + L-glutamate + Gln-tRNA(Gln) + phosphate  (intracellular)
   Genes: Npun_F2256 or Npun_F2490 or Npun_R1308 or Npun_R2359 or Npun_R3524 or MetaCyc_GJNP_2283_MONOMER or MetaCyc_GJNP_3403_MONOMER
   KEGG R03905

6. L-Glutamine:tRNA(Gln) ligase (AMP-forming) (MNXR35885_i), EC 6.1.1.18
   H(+) + diphosphate(3-) + AMP + Gln-tRNA(Gln) ⇌ ATP + L-glutamine zwitterion + tRNA(Gln)  (intracellular)
   KEGG R03652

7. Asp-tRNA(Asn):L-glutamine amido-ligase (ADP-forming) (MNXR36000_i), EC 6.3.5.6
   H2O + ATP + L-glutamine zwitterion + L-aspartyl-tRNA(Asn) ⇌ 2 H(+) + ADP + L-glutamate + Asn-tRNA(Asn) + phosphate  (intracellular)
   Genes: Npun_F2256 or Npun_F2490 or Npun_R1308 or Npun_R2359 or Npun_R3524
   KEGG R04212

8. L-Asparagine:tRNA(Asn) ligase (AMP-forming) (MNXR48605_i), EC 6.1.1.22
   H(+) + diphosphate(3-) + AMP + Asn-tRNA(Asn) ⇌ L-asparagine zwitterion + ATP + tRNA(Asn)  (intracellular)
   Genes: Npun_R0874 or MetaCyc_GJNP_853_MONOMER
   KEGG R03648

9. L-Glutamate:tRNA(Gln) ligase (AMP-forming) (MNXR59509_i), EC 6.1.1.24
   H(+) + ATP + tRNA(Gln) + L-glutamate ⇌ diphosphate(3-) + AMP + L-glutamyl-tRNA(Glu)  (intracellular)
   Genes: MetaCyc_GJNP_1334_MONOMER
   KEGG R03651

10. L-Isoleucine:tRNA(Ile) ligase (AMP-forming) (MNXR48610_i), EC 6.1.1.5
   H(+) + diphosphate(3-) + AMP + L-isoleucyl-tRNA(Ile) ⇌ L-isoleucine zwitterion + ATP + tRNA(Ile)  (intracellular)
   Genes: Npun_F1478 or MetaCyc_GJNP_1449_MONOMER
   KEGG R03656

11. L-Histidine:tRNA(His) ligase (AMP-forming) (MNXR48609_i), EC 6.1.1.21
   H(+) + diphosphate(3-) + AMP + L-histidyl-tRNA(His) ⇌ L-histidine zwitterion + ATP + tRNA(His)  (intracellular)
   Genes: Npun_R5420 or MetaCyc_GJNP_1140_MONOMER or MetaCyc_GJNP_5285_MONOMER
   KEGG R03655

12. L-Phenylalanine:tRNA(Ala) ligase (AMP-forming) (MNXR48614_i), EC 6.1.1.20
   H(+) + diphosphate(3-) + AMP + L-phenylalanyl-tRNA(Phe) ⇌ ATP + tRNA(Phe) + L-phenylalanine  (intracellular)
   Genes: Npun_F1087 or Npun_R0940 or MetaCyc_GJNP_919_MONOMER or MetaCyc_GJNP_1065_MONOMER
   KEGG R03660

13. L-Arginine:tRNA(Arg) ligase (AMP-forming) (MNXR48603_i), EC 6.1.1.19
   2 H(+) + diphosphate(3-) + AMP + Arg-tRNA(Arg) ⇌ ATP + L-argininium(1+) + tRNA(Arg)  (intracellular)
   Genes: Npun_R4006 or MetaCyc_GJNP_3875_MONOMER or MetaCyc_GJNP_6067_MONOMER
   KEGG R03646

14. glycine:tRNA(Gly) ligase (AMP-forming) (MNXR48608_i), EC 6.1.1.14
   H(+) + diphosphate(3-) + AMP + glycyl-tRNA(Gly) ⇌ glycine + ATP + tRNA(Gly)  (intracellular)
   Genes: Npun_R1642 or Npun_R4010 or MetaCyc_GJNP_1605_MONOMER or MetaCyc_GJNP_3879_MONOMER
   KEGG R03654

15. L-Aspartate:tRNA(Asp) ligase (AMP-forming) (MNXR55086_i), EC 6.1.1.12, 6.1.1.23
   ATP + L-aspartate(1-) + tRNA(Asp) ⇌ diphosphate(3-) + AMP + L-aspartyl-tRNA(Asn)  (intracellular)
   Genes: Npun_F3458 or MetaCyc_GJNP_3339_MONOMER
   KEGG R05577

16. L-Serine:tRNA(Ser) ligase (AMP-forming) (MNXR48615_i), EC 6.1.1.11
   H(+) + diphosphate(3-) + AMP + L-seryl-tRNA(Ser) ⇌ ATP + L-serine + tRNA(Ser)  (intracellular)
   Genes: Npun_F4034 or MetaCyc_GJNP_3903_MONOMER
   KEGG R03662

17. L-serine:tRNASec ligase (AMP-forming) (MNXR60695_i), EC 6.1.1.11
   H(+) + ATP + L-serine + tRNA(Sec) ⇌ diphosphate(3-) + AMP + L-seryl-tRNA(Sec)  (intracellular)
   Genes: Npun_F4034 or MetaCyc_GJNP_3903_MONOMER
   KEGG R08218

18. L-Valine:tRNAVal ligase (AMP-forming) (MNXR50045_i), EC 6.1.1.9
   H(+) + diphosphate(3-) + AMP + L-valyl-tRNA(Val) ⇌ L-valine zwitterion + ATP + tRNA(Val)  (intracellular)
   Genes: Npun_R4682 or MetaCyc_GJNP_4558_MONOMER
   KEGG R03665

19. L-Alanine:tRNA(Ala) ligase (AMP-forming) (MNXR39686_i), EC 6.1.1.7
   H(+) + diphosphate(3-) + AMP + Ala-tRNA(Ala) ⇌ ATP + L-alanine zwitterion + tRNA(Ala)  (intracellular)
   Genes: Npun_F0562 or MetaCyc_GJNP_549_MONOMER
   KEGG R03038

20. L-Lysine:tRNALys ligase (AMP-forming) (MNXR55679_i), EC 6.1.1.6
   H(+) + ATP + L-lysinium(1+) + MNXM95609 ⇌ diphosphate(3-) + AMP + L-lysyl-tRNA(Lys)  (intracellular)
   Genes: Npun_R5202 or MetaCyc_GJNP_5076_MONOMER
   KEGG R03658

21. L-Leucine:tRNA(Leu) ligase (AMP-forming) (MNXR48611_i), EC 6.1.1.4
   H(+) + diphosphate(3-) + AMP + Leu-tRNA(Leu) ⇌ L-leucine zwitterion + ATP + tRNA(Leu)  (intracellular)
   Genes: Npun_F4156 or MetaCyc_GJNP_4025_MONOMER
   KEGG R03657

22. L-Threonine:tRNA(Thr) ligase (AMP-forming) (MNXR48616_i), EC 6.1.1.3
   H(+) + diphosphate(3-) + AMP + L-threonyl-tRNA(Thr) ⇌ L-threonine zwitterion + ATP + tRNA(Thr)  (intracellular)
   Genes: Npun_F5857 or MetaCyc_GJNP_5727_MONOMER
   KEGG R03663

23. L-Tryptophan -tRNA(Trp) ligase (AMP-forming) (MNXR48617_i), EC 6.1.1.2
   H(+) + diphosphate(3-) + AMP + L-tryptophyl-tRNA(Trp) ⇌ ATP + tRNA(Trp) + L-tryptophan zwitterion  (intracellular)
   Genes: Npun_R5070 or MetaCyc_GJNP_4945_MONOMER
   KEGG R03664

24. L-Tyrosine:tRNA(Tyr) ligase (AMP-forming) (MNXR39679_i), EC 6.1.1.1
   H(+) + diphosphate(3-) + AMP + L-tyrosyl-tRNA(Tyr) ⇌ ATP + L-tyrosine zwitterion + tRNA(Tyr)  (intracellular)
   Genes: Npun_R3869 or MetaCyc_GJNP_3740_MONOMER
   KEGG R02918

25. L-proline:tRNA(Pro) ligase (AMP-forming) (MNXR39691_i), EC 6.1.1.15
   H(+) + diphosphate(3-) + AMP + L-prolyl-tRNA(Pro) ⇌ L-proline + ATP + tRNA(Pro)  (intracellular)
   Genes: Npun_F0436 or MetaCyc_GJNP_430_MONOMER
   KEGG R03661